A KEGG organism pathway
Organism: Calothrix sp. 336/3 (Prokaryotes > Bacteria > Cyanobacteriota > Calothrix)
The steps and any description are KEGG's general ones. This genome's genes are matched to them by orthology.

[Reaction sequence 1]
1. D-Fructose 6-phosphate <=> D-Mannose 6-phosphate. D-Mannose 6-phosphate <=> D-Fructose 6-phosphate (R00772, EC 5.3.1.8). Catalysed by mannose-6-phosphate isomerase: IJ00_19235.
2. D-Mannose 6-phosphate <=> D-Mannose 1-phosphate (R01818, EC 5.4.2.8). Catalysed by mannose-1-phosphate guanylyltransferase / phosphomannomutase: IJ00_25815.
3. D-Mannose 1-phosphate => GDP-mannose. GTP + D-Mannose 1-phosphate <=> Diphosphate + GDP-mannose (R00885, EC 2.7.7.13). Catalysed by mannose-1-phosphate guanylyltransferase: IJ00_16250; mannose-1-phosphate guanylyltransferase / phosphomannomutase: IJ00_25815.

[Reaction sequence 2]
1. GDP-mannose => GDP-4-dehydro-6-deoxy-D-mannose. GDP-mannose <=> GDP-4-dehydro-6-deoxy-D-mannose + H2O (R00888, EC 4.2.1.47). Catalysed by GDPmannose 4,6-dehydratase: IJ00_00830.
2. GDP-4-dehydro-6-deoxy-D-mannose => GDP-L-fucose. GDP-L-fucose + NADP+ <=> GDP-4-dehydro-6-deoxy-D-mannose + NADPH + H+ (R05692, EC 1.1.1.271). Catalysed by GDP-L-fucose synthase: IJ00_00825.

[Further reactions]
- D-Fructose => D-Fructose 6-phosphate. ATP + D-Fructose <=> ADP + D-Fructose 6-phosphate (R00760, EC 2.7.1.4). Catalysed by fructokinase: IJ00_07005.
- D-Fructose 6-phosphate => D-Fructose 1,6-bisphosphate. ATP + D-Fructose 6-phosphate <=> ADP + D-Fructose 1,6-bisphosphate (R00756, EC 2.7.1.11). Catalysed by ATP-dependent phosphofructokinase / diphosphate-dependent phosphofructokinase: IJ00_03935.
- D-Fructose 1,6-bisphosphate => D-Fructose 6-phosphate. D-Fructose 1,6-bisphosphate + H2O <=> D-Fructose 6-phosphate + Orthophosphate (R00762, EC 3.1.3.11). Catalysed by fructose-1,6-bisphosphatase I: IJ00_25975; fructose-1,6-bisphosphatase II / sedoheptulose-1,7-bisphosphatase: IJ00_12465.
- D-Fructose 6-phosphate <=> D-Fructose 1,6-bisphosphate. Diphosphate + D-Fructose 6-phosphate <=> Orthophosphate + D-Fructose 1,6-bisphosphate (R00764, EC 2.7.1.90). Catalysed by ATP-dependent phosphofructokinase / diphosphate-dependent phosphofructokinase: IJ00_03935.
- D-Fructose 1,6-bisphosphate <=> D-Glyceraldehyde 3-phosphate. D-Fructose 1,6-bisphosphate <=> Glycerone phosphate + D-Glyceraldehyde 3-phosphate (R01068, EC 4.1.2.13). Catalysed by fructose-bisphosphate aldolase, class II: IJ00_11305; fructose-bisphosphate aldolase, class I: IJ00_09720.
- D-Glyceraldehyde 3-phosphate <=> Glycerone phosphate (R01015, EC 5.3.1.1). Catalysed by triosephosphate isomerase (TIM): IJ00_05215.
- D-Fructose 1-phosphate <=> Glycerone phosphate + D-Glyceraldehyde (R02568, EC 4.1.2.13). Catalysed by fructose-bisphosphate aldolase, class II: IJ00_11305; fructose-bisphosphate aldolase, class I: IJ00_09720.
- 1,4-beta-D-Mannan => D-Mannose. 1,4-beta-D-Mannan + (n-1) H2O <=> n D-Mannose (R01332, EC 3.2.1.78). Catalysed by mannan endo-1,4-beta-mannosidase: IJ00_23775.
- D-Sorbitol <=> D-Fructose. D-Sorbitol + NAD+ <=> D-Fructose + NADH + H+ (R00875, EC 1.1.1.14). Catalysed by L-iditol 2-dehydrogenase: IJ00_23095, IJ00_23950.

[Compounds on the reference map, across all species]
D-Fructose 6-phosphate; D-Fructose; GDP-mannose; Glycerone phosphate; D-Glyceraldehyde 3-phosphate; D-Mannose; (S)-Lactate; L-Sorbose; alpha-D-Glucose; D-Mannose 6-phosphate; GDP-L-fucose; D-Fructose 1,6-bisphosphate; Mannitol; (S)-Lactaldehyde; Mannan; L-Rhamnose; D-Glyceraldehyde; D-Mannose 1-phosphate; D-Mannitol 1-phosphate; beta-D-Fructose 2,6-bisphosphate; D-Sorbitol; L-Rhamnulose; GDP-D-mannuronate; L-Fucose; D-Fructose 1-phosphate; Sorbitol 6-phosphate; L-Fuculose 1-phosphate; L-Rhamnulose 1-phosphate; GDP-4-dehydro-6-deoxy-D-mannose; Fructan; D-Allose; L-Fuconate; L-Fuculose; (Alginate)n; L-Rhamnonate; L-Rhamnofuranose; 1,4-beta-D-Mannan; Sorbose 1-phosphate; D-Allose 6-phosphate; GDP-6-deoxy-D-talose; L-Fucose 1-phosphate; L-Rhamnono-1,4-lactone; GDP-6-deoxy-D-mannose; beta-D-Fructose 2-phosphate; 2-Dehydro-3-deoxy-L-fuconate; 2-Dehydro-3-deoxy-L-rhamnonate; (beta-D-Mannuronate)n; Oligouronide with 4-deoxy-alpha-L-erythro-hex-4-enopyranuronosyl group; ADP-mannose; 2-(alpha-D-Mannosyl)-3-phosphoglycerate; 2-O-(alpha-D-Mannosyl)-D-glycerate; L-Fucono-1,5-lactone; D-Allulose 6-phosphate; 2,4-Diketo-3-deoxy-L-fuconate; beta-L-Fucopyranose

The pathway described above: Fructose and mannose metabolism - Calothrix sp. 336/3
KEGG pathway calh00051
Class: Metabolism > Carbohydrate metabolism

[Modules complete in this genome]
- GDP-L-Fuc biosynthesis, GDP-Man => GDP-L-Fuc (M01016)
- GDP-Man biosynthesis, Fru-6P => GDP-Man (M01000)

[Related pathways]
- Glycolysis / Gluconeogenesis; Galactose metabolism; Ascorbate and aldarate metabolism; Amino sugar and nucleotide sugar metabolism; Pyruvate metabolism
